De Novo Triacylglycerol Biosynthesis TG(14:0/18:4(6Z,9Z,12Z,15Z)/22:1(13Z)) (SMP0016801, PW017676)

Organism: Homo sapiens
Category: Metabolic

Summary
A triglyceride (TG, triacylglycerol, TAG, or triacylglyceride) is an ester derived from glycerol and three fatty acids. Triglycerides are the main constituents of body fat in humans and other animals, as well as vegetable fat. They are also present in the blood to enable the bidirectional transference of adipose fat and blood glucose from the liver, and are a major component of human skin oils. (Wikipedia) De novo biosynthesis of triglycerides is also known as the phosphatidic acid pathway, and it is mainly associated with the liver and adipose tissue. All membrane-localized enzymes are coloured dark green in the image. First, dihydroxyacetone phosphate (or glycerone phosphate) from glycolysis is used by the cytosolic enzyme glycerol-3-phosphate dehydrogenase [NAD(+)] to synthesize sn-glycerol 3-phosphate. Second, the mitochondrial outer membrane enzyme glycerol-3-phosphate acyltransferase esterifies an acyl-group to the sn-1 position of sn-glycerol 3-phosphate to form 1-acyl-sn-glycerol 3-phosphate (lysophosphatidic acid or LPA). The next three steps are localized to the endoplasmic reticulum membrane. The enzyme 1-acyl-sn-glycerol-3-phosphate acyltransferase converts LPA into phosphatidic acid (1,2-diacyl-sn-glycerol 3-phosphate) by esterifying an acyl-group to the sn-2 position of the glycerol backbone. Next, magnesium-dependent phosphatidate phosphatase catalyzes the conversion of phosphatidic acid into diacylglycerol. Last, the enzyme diacylglycerol O-acyltransferase synthesizes triacylglycerol from diacylglycerol and a fatty acyl-CoA.

Proteins
Glycerol-3-phosphate acyltransferase 1, mitochondrial (GPAM, Q9HCL2); Glycerol-3-phosphate dehydrogenase [NAD(+)], cytoplasmic (GPD1, P21695); 1-acyl-sn-glycerol-3-phosphate acyltransferase alpha (AGPAT1, Q99943); Diacylglycerol O-acyltransferase 1 (DGAT1, O75907); Phosphatidate phosphatase LPIN1 (LPIN1, Q14693)

Metabolites
Coenzyme A; DG(14:0/18:4(6Z,9Z,12Z,15Z)/0:0); Dihydroxyacetone phosphate; Erucoyl-CoA; Glycerol 3-phosphate; Hydrogen Ion; LPA(14:0/0:0); NAD; NADH; PA(14:0/18:4(6Z,9Z,12Z,15Z)); Phosphate; Stearidonoyl-CoA; TG(14:0/18:4(6Z,9Z,12Z,15Z)/22:1(13Z)); Tetradecanoyl-CoA; Water

Reactions and transport
1. NADH + Dihydroxyacetone phosphate + Hydrogen Ion => NAD + Glycerol 3-phosphate; catalysed by Glycerol-3-phosphate dehydrogenase [NAD(+)], cytoplasmic (GPD1)
2. Tetradecanoyl-CoA + Glycerol 3-phosphate => Coenzyme A + LPA(14:0/0:0); catalysed by Glycerol-3-phosphate acyltransferase 1, mitochondrial (GPAM)
3. LPA(14:0/0:0) + Stearidonoyl-CoA => Coenzyme A + PA(14:0/18:4(6Z,9Z,12Z,15Z)); catalysed by 1-acyl-sn-glycerol-3-phosphate acyltransferase alpha (AGPAT1)
4. PA(14:0/18:4(6Z,9Z,12Z,15Z)) + Water => Phosphate + DG(14:0/18:4(6Z,9Z,12Z,15Z)/0:0); catalysed by Phosphatidate phosphatase LPIN1 (LPIN1)
5. DG(14:0/18:4(6Z,9Z,12Z,15Z)/0:0) + Erucoyl-CoA => TG(14:0/18:4(6Z,9Z,12Z,15Z)/22:1(13Z)) + Coenzyme A; catalysed by Diacylglycerol O-acyltransferase 1 (DGAT1)

Linked pathways
Glycolysis via Dihydroxyacetone phosphate

References
PMID 18238778, PMID 21873652, PMID 16214399, PMID 8944226, PMID 24549054, PMID 7772607, PMID 14702039, PMID 17974005